BiGGr 1441627_14: Purine metabolism
Organism: Escherichia coli str. Sanji (genome 1441627.14)
3 reactions and 2 genes.
The model file names no subsystems; reactions are grouped by the subsystem or pathway that their identifiers have in BiGG, VMH, KEGG or MetaCyc, so a group may be only a fragment of its pathway.

reaction | equation | compartment | EC | gene rule | PMID
GUAC: guanylate cyclase | GTP(4-) => 3',5'-cyclic GMP(1-) + diphosphate(3-) | cytosol | 4.6.1.1, 4.6.1.2 | - | -
GDTP: guanosine-5'-triphosphate,3'-diphosphate diphosphatase | guanosine 3'-diphosphate 5'-triphosphate(7-) + H2O => hydron + phosphate + guanosine 3',5'-bis(diphosphate)(6-) | cytosol | 3.6.1.11, 3.6.1.40 | CNLHDLOB_03909 | -
GUAD_1: guanine deaminase | guanine + H2O + hydron => ammonium + 7H-xanthine | cytosol | 3.5.4.3 | CNLHDLOB_02921 | -

Genes: CNLHDLOB_02921, CNLHDLOB_03909